One subsystem of Lactobacillus camelliae DSM 22697 = JCM 13995 (Tjmoutinho/Lactobacillus), a genome-scale metabolic model of Lacticaseibacillus camelliae DSM 22697 = JCM 13995: 5 reactions and 5 genes.
The model file names no subsystems; reactions are grouped by the subsystem or pathway that their identifiers have in BiGG, VMH, KEGG or MetaCyc, so a group may be only a fragment of its pathway.

reaction | equation | compartment | EC | gene rule | PMID
(R,R)-Butane-2,3-diol:NAD+ oxidoreductase | NAD + BDOH ⇌ NADH + H+ + ACTN | cytosol | 1.1.1.4 | 1423730_._4_._peg_._2269 | -
(R)-Acetoin racemase | ACTN ⇌ (S)-Acetoin | cytosol | 5.1.2.4 | 1423730_._4_._peg_._1197 or 1423730_._4_._peg_._992 | -
Acetoin:NAD+ oxidoreductase | NAD + ACTN ⇌ NADH + H+ + DTYL | cytosol | 1.1.1.-, 1.1.1.304, 1.1.1.5 | 1423730_._4_._peg_._2269 | -
rxn02527 | NADH + H+ + Butanal ⇌ NAD + n-Butanol | cytosol | 1.1.1.- | 1423730_._4_._peg_._407 | -
Acetoacetate:CoA ligase (AMP-forming) | ATP + CoA + Acetoacetate → PPi + AMP + H+ + Acetoacetyl-CoA | cytosol | 6.2.1.16 | 1423730_._4_._peg_._1687 | -

Genes: 1423730_._4_._peg_._2269, 1423730_._4_._peg_._1197, 1423730_._4_._peg_._992, 1423730_._4_._peg_._407, 1423730_._4_._peg_._1687

Subsystem: Butanoate metabolism